Exchange/demand reaction in Helicobacter pylori HP250AFii
Subsystem of AGORA2 Helicobacter pylori HP250AFii, a genome-scale metabolic model of Helicobacter pylori HP250AFii, version 2.01. It holds 126 reactions and 103 genes.
Reactions are grouped by the subsystem they have in other AGORA2 strains.

reaction | equation | compartment | EC | gene rule | PMID
Demand for ATP, Cytosolic | ATP + H2O → ADP + H+ + phosphate | cytoplasm | - | - | -
DNA replication | → DNA replication | cytoplasm | - | HMPREF1438_RS02240 and (WP_001950271.1 or HMPREF1438_RS02040) and unknown genes and (HMPREF1438_RS04850 or WP_001949634.1) and unknown gene and HMPREF1438_RS05365 and HMPREF1438_RS02875 and (HMPREF1438_RS01520 or WP_001950177.1) and unknown gene and (HMPREF1438_RS06670 or WP_000482438.1) and HMPREF1438_RS05240 and HMPREF1438_RS05700 and unknown genes and (WP_001949170.1 or HMPREF1438_RS04560) and unknown genes and HMPREF1438_RS04845 and unknown genes | -
Protein biosynthesis | → Protein biosynthesis | cytoplasm | - | (HMPREF1438_RS05850 or WP_001949495.1) and HMPREF1438_RS06665 and HMPREF1438_RS04905 and HMPREF1438_RS06990 and HMPREF1438_RS02165 and HMPREF1438_RS07035 and unknown gene and HMPREF1438_RS07045 and HMPREF1438_RS06425 and HMPREF1438_RS07005 and HMPREF1438_RS06945 and HMPREF1438_RS00425 and HMPREF1438_RS06975 and HMPREF1438_RS06980 and HMPREF1438_RS02160 and HMPREF1438_RS06920 and HMPREF1438_RS07495 and HMPREF1438_RS03450 and HMPREF1438_RS02885 and HMPREF1438_RS07055 and HMPREF1438_RS07020 and HMPREF1438_RS02085 and HMPREF1438_RS06715 and HMPREF1438_RS06160 and HMPREF1438_RS01220 and HMPREF1438_RS00525 and HMPREF1438_RS00950 and HMPREF1438_RS03230 and HMPREF1438_RS02620 and HMPREF1438_RS06940 and HMPREF1438_RS07040 and HMPREF1438_RS07010 and HMPREF1438_RS01685 and HMPREF1438_RS01175 and HMPREF1438_RS07030 and HMPREF1438_RS06985 and HMPREF1438_RS05170 and HMPREF1438_RS01225 and HMPREF1438_RS07460 and HMPREF1438_RS03845 and HMPREF1438_RS07050 and HMPREF1438_RS05155 and HMPREF1438_RS07000 and HMPREF1438_RS01190 and HMPREF1438_RS07015 and HMPREF1438_RS04130 and HMPREF1438_RS06995 and HMPREF1438_RS06150 and HMPREF1438_RS01255 and HMPREF1438_RS01230 and HMPREF1438_RS03480 and HMPREF1438_RS01690 and HMPREF1438_RS04380 and HMPREF1438_RS06935 and (WP_001949315.1 or HMPREF1438_RS03605) and HMPREF1438_RS05295 and HMPREF1438_RS06930 and HMPREF1438_RS06675 and HMPREF1438_RS07060 and HMPREF1438_RS05105 and unknown gene and HMPREF1438_RS02570 and unknown gene and HMPREF1438_RS06970 and HMPREF1438_RS04750 and HMPREF1438_RS01465 and HMPREF1438_RS01725 and HMPREF1438_RS03460 and HMPREF1438_RS07025 and HMPREF1438_RS01210 and HMPREF1438_RS06965 and HMPREF1438_RS00420 and HMPREF1438_RS06500 and HMPREF1438_RS05470 and HMPREF1438_RS04800 and HMPREF1438_RS06165 and HMPREF1438_RS01205 | -
RNA transcription | → RNA transcription | cytoplasm | - | (WP_025448368.1 or HMPREF1438_RS01665) and HMPREF1438_RS03000 and (WP_001877008.1 or HMPREF1438_RS04730) and HMPREF1438_RS06925 and HMPREF1438_RS01215 and unknown gene and (HMPREF1438_RS05300 or WP_001112501.1) and unknown gene and HMPREF1438_RS01215 and unknown gene and HMPREF1438_RS05640 and unknown gene and HMPREF1438_RS03475 | -
Boundary reactions, cytoplasm, leaves the system: 4-Hydroxy-benzyl alcohol; 5-deoxyribose; 5-Methylthio-D-ribose; S-Adenosyl-4-methylthio-2-oxobutanoate; Sodium; Biotin; 5-Deoxyadenosine; L-homocysteine; KDO(2)-lipid IV(A) with laurate.
Boundary reactions, cytoplasm, both ways: 4,5-dihydroxy-2,3-pentanedione; Produced biomass; Sulfur.
Boundary reactions, extracellular, both ways: 7-Aminoclonazepam; chenodeoxycholate; Acetate; Acetoacetate; Adenosylcobalamin; 2-Oxoglutarate; L-alanine; L-alanyl-L-aspartate; L-alanyl-L-glutamine; L-alanyl-L-glutamate; L-alanylglycine; L-alanyl-L-histidine; L-alanyl-L-leucine; L-alanyl-L-threonine; 7-Amino Nitrozepam; L-arginine; L-asparagine; L-aspartate; Biotin; Butyrate; benzoate; Benzamide; calcium(2+); L-cysteinylglycine; Chloramphenicol; Cholate; Chloride; Carbon dioxide; Co2+; Cu2+; L-cysteine; Clonazepam; deoxycholic acid; glycochenodeoxycholate; Fe2+; Fe3+; Folate; Fumarate; D-Galactose; glycocholate; D-glucose; D-gluconate; L-glutamine; L-glutamate; Glycine; Glycyl-L-asparagine; Glycyl-L-aspartate; glycine betaine; Glycerol; Gly-Cys; Glycyl-L-glutamine; Glycyl-L-glutamate; Glycylleucine; Glycyl-L-methionine; Glycylphenylalanine; Glycylproline; Glycyl-L-tyrosine; proton; Water; Hydrogen sulfide; L-histidine; Hypoxanthine; L-isoleucine; potassium; L-lactate; L-leucine; L-lysine; L-malate; D-Methionine; L-methionine; L-methionyl-L-alanine; L-methionine-R-sulfoxide; L-Methionine Sulfoxide; magnesium; Mn2+; Menaquinone 8; Sodium; Nicotinate; Nicotinamide; Nitrosochloramphenicol; Ammonium; nickel; Nitrite; Nitrazepam, Benzalin, Neozepam; O2; L-phenylalanine; Protoheme; hydrogenphosphate; Pimelate; (R)-Pantothenate; Diphosphate; L-proline; Putrescine; Pyridoxal; Pyridoxine; Pyruvate; Riboflavin; L-serine; sulfate; Spermidine; Succinate; Taurine; taurocholate; taurochenodeoxycholate; Taurodeoxycholic acid; Thiamin; Thymidine; Urea; L-valine; Zinc.